Dioxin degradation in Aminobacterium colombiense (strain DSM 12261 / ALA-1)
Subsystem of Path2Models BMID000000140727, a genome-scale metabolic model of Aminobacterium colombiense (strain DSM 12261 / ALA-1). It holds 3 reactions and 3 genes.
The model assigns no subsystems; reactions are grouped by the KEGG pathway of their KEGG reaction, so a group may be only a fragment of its pathway. Arrows are two-way because the pipeline did not curate directions.

1. acetaldehyde:NAD+ oxidoreductase (CoA-acetylating), EC 1.2.1.10
   H(+) + NADH(2-) + acetyl-CoA(4-) <-> CoA + acetaldehyde + NAD(+)  (intracellular)

2. 4-hydroxy-2-oxopentanoate pyruvate-lyase (acetaldehyde-forming), EC 4.1.3.39
   pyruvate + acetaldehyde <-> 4-hydroxy-2-oxopentanoate  (intracellular)
   Genes: AMICO_RS00700 or MetaCyc_GHQ0_1951_MONOMER

3. R03966, EC 5.3.2.-, 5.3.2.6
   (3E)-2-oxohex-3-enedioate <-> (3E)-2-oxohex-3-enedioate  (intracellular)
   Genes: AMICO_RS06300

Genes: AMICO_RS00700, MetaCyc_GHQ0_1951_MONOMER, AMICO_RS06300